One subsystem of AGORA2 Campylobacter coli 37 05, a genome-scale metabolic model of Campylobacter coli 37 05, version 2.01: 9 reactions and 9 genes.

reaction | equation | compartment | EC | gene rule | PMID
S-Alkyl-L-cysteine S-oxide alkyl-sulfenate-lyase | S-Alkyl-L-cysteine S-oxide ⇌ 2-aminoacrylic acid + Alkyl sulfenate | cytosol | - | CCO74_RS08580 or FOC43_RS00630 | -
thiol-containing-reductant:hydroperoxide oxidoreductase | 2 Aryl thiol + Hydroperoxide ⇌ Water + alcohol + Oxidized thiol-containing reductant (R-S-S-R) | cytosol | - | WP_002826900.1 | -
2-mercaptoethanesulfonate,acetoacetate:NADP+ oxidoreductase | Acetoacetate + Coenzyme M + Nicotinamide adenine dinucleotide phosphate ⇌ Carbon dioxide + Nicotinamide adenine dinucleotide phosphate - reduced + 2-(2-Oxopropylthio)ethanesulfonate | cytosol | - | trxB | -
S-Methyl-3-phospho-1-thio-D-glycerate phosphohydrolase | Water + S-Methyl-3-phospho-1-thio-D-glycerate ⇌ proton + S-Methyl-1-thio-D-glycerate + hydrogenphosphate | cytosol | - | CCO74_RS08480 | -
Sulfoacetaldehyde acetyltransferase | hydrogenphosphate + Sulfoacetaldehyde → Acetyl phosphate + proton + Sulfite | cytosol | 2.3.3.15 | CCO74_RS04515 | -
AMP,sulfite:(FAD) oxidoreductase | AMP + Flavin adenine dinucleotide oxidized + 2 proton + Sulfite ⇌ 5-adenylyl sulfate(2-) + Flavin adenine dinucleotide reduced | cytosol | 1.8.99.2 | - | -
sulfite reductase (NADPH2) | 5 proton + 3 Nicotinamide adenine dinucleotide phosphate - reduced + Sulfite → 3 Water + Hydrogen sulfide + 3 Nicotinamide adenine dinucleotide phosphate | cytosol | 1.8.1.2 | - | -
Thiosulfate thiol sulfurtransferase | 2 Reduced glutathione + thiosulfate(2-) ⇌ Oxidized glutathione + Hydrogen sulfide + Sulfite | cytosol | - | CCO74_RS06000 | -
Thioredoxin reductase (EC 1.8.1.9) | proton + Nicotinamide adenine dinucleotide phosphate - reduced + Oxidized thioredoxin ⇌ Nicotinamide adenine dinucleotide phosphate + Reduced thioredoxin | cytosol | 1.8.1.9 | CCO74_RS06690 or CCO74_RS04240 | -

Genes: CCO74_RS08580, FOC43_RS00630, WP_002826900.1, trxB, CCO74_RS08480, CCO74_RS04515, CCO74_RS06690, CCO74_RS04240, CCO74_RS06000

Subsystem: Sulfur metabolism